One subsystem of GeneralModelUpdatedV2 (HelikarLab/COMO), a genome-scale metabolic model of Homo sapiens: 14 reactions and 10 genes.

reaction | equation | compartment | EC | gene rule | PMID
ATP:Pantothenate 4-Phosphotransferase | ATP + Pantetheine → H+ + ADP + Pantetheine 4-Phosphate | cytosol | 2.7.1.33 | PANK3 or PANK2 or PANK1 or PANK4 | 13163064, 15105273, 15659606
Dephospho Coenzyme A Nucleotidohydrolase | H2O + Dephospho Coenzyme A ⇌ 2 H+ + AMP + Pantetheine 4-Phosphate | cytosol | 3.6.1.9 | ENPP3 or ENPP1 | 11579996, 11946484
Phosphopantetheine Adenylyltransferase (Ec 2.7.7.3) | H+ + ATP + Pantetheine 4-Phosphate → Diphosphate + Dephospho Coenzyme A | cytosol | - | COASY | -
Dephospho Coenzyme A Kinase | ATP + Dephospho Coenzyme A → H+ + ADP + CoA | cytosol | 2.7.1.24 | COASY | -
ATP:Pantothenate 4-Phosphotransferase | ATP + Pantetheine → H+ + ADP + Pantetheine 4-Phosphate | mitochondrion | 2.7.1.33 | PANK3 or PANK2 or PANK1 or PANK4 | 13163064, 15105273, 15659606
ATP:Pantetheine-4-Phosphate Adenylyltransferase | H+ + ATP + Pantetheine 4-Phosphate → Diphosphate + Dephospho Coenzyme A | mitochondrion | 2.7.7.3 | COASY | 11923312, 11994049, 13163064, 15893380
ATP:Dephospho Coenzyme A 3-Phosphotransferase | ATP + Dephospho Coenzyme A → H+ + CoA + ADP | mitochondrion | 2.7.1.24 | COASY | 11923312, 11994049, 13163064, 15893380
3-Hydroxyisobutyryl Coenzyme A Hydrolase | H2O + 3-Hydroxypropanoyl Coenzyme A → H+ + CoA + 3-Hydroxypropionate | mitochondrion | 3.1.2.4 | HIBCH | 10989434, 8188708, 8824301
Pyrophasphatase (Dephospho Coenzyme A, Extracellular) | H2O + Dephospho Coenzyme A → 2 H+ + AMP + Pantetheine 4-Phosphate | extracellular space | 3.6.1.9 | - | -
Phosphatase, Extracellular | H2O + Pantetheine 4-Phosphate → Orthophosphate + Pantetheine | extracellular space | 3.1.3.- | - | -
Pantothenate Kinase | ATP + (R)-Pantothenate → H+ + ADP + D-4-Phosphopantothenate | cytosol | 2.7.1.33 | PANK3 or PANK2 or PANK1 or PANK4 | -
Phosphopantothenate-Cysteine Ligase | ATP + L-Cysteine + D-4-Phosphopantothenate → H+ + AMP + Diphosphate + N-((R)-4-Phosphopantothenoyl)-L-Cysteine | cytosol | 3.1.3.4 | PPCS | -
Phosphopantothenoylcysteine Decarboxylase | H+ + N-((R)-4-Phosphopantothenoyl)-L-Cysteine → CO2 + Pantetheine 4-Phosphate | cytosol | 4.1.1.36 | PPCDC | 11923312
(R)-4-Phosphopantothenate:L-Cysteine Ligase Ec:6.3.2.5 | L-Cysteine + Cytidine-5'-Triphosphate + D-4-Phosphopantothenate → H+ + Diphosphate + Cytidine 5'-Monophosphate + N-((R)-4-Phosphopantothenoyl)-L-Cysteine | cytosol | 6.3.2.5 | PPCS | 11923312, 12906824, 15893380

Genes: COASY, PANK3, PANK2, PANK1, PANK4, ENPP3, ENPP1, HIBCH, PPCDC, PPCS

Subsystem: CoA synthesis